Aminosugar metabolism in Bifidobacterium longum longum JCM 1217
Subsystem of AGORA 1.03 Bifidobacterium longum longum JCM 1217, a genome-scale metabolic model of Bifidobacterium longum longum JCM 1217. It holds 9 reactions and 9 genes.

reaction | equation | compartment | EC | gene rule | PMID
AGDC: N-Acetylglucosamine-6-Phosphate Deacetylase | N-acetyl-D-glucosamine 6-phosphate(2-) + Water => acetate + D-Glucosamine 6-phosphate | cytosol | 3.5.1.25 | 565042.11.peg.1309 | -
G6PDA: Glucosamine-6-Phosphate Deaminase | D-Glucosamine 6-phosphate + Water => D-Fructose 6-phosphate + Ammonium | cytosol | 3.5.99.6 | 565042.11.peg.1310 | -
GF6PTA: Glutamine-Fructose-6-Phosphate Transaminase | D-Fructose 6-phosphate + L-glutamine => D-Glucosamine 6-phosphate + L-glutamate(1-) | cytosol | 2.6.1.16 | 565042.11.peg.456 | -
AHEXASE3: Hexosaminidase | N,N-diacetylchitobiose + Water <=> 2 N-acetyl-D-glucosamine | cytosol | 3.2.1.52 | 565042.11.peg.620 | -
UAGDP: UDP-N-Acetylglucosamine Diphosphorylase | N-Acetyl-D-glucosamine 1-phosphate + proton + UTP => Diphosphate + UDP-N-acetyl-alpha-D-glucosamine(2-) | cytosol | 2.7.7.23 | 565042.11.peg.674 | -
UAG4E: UDP-N-Acetylglucosamine 4-Epimerase | UDP-N-acetyl-alpha-D-glucosamine(2-) <=> UDP-N-acetyl-D-galactosamine(2-) | cytosol | 5.1.3.2, 5.1.3.7 | 565042.11.peg.1655 or 565042.11.peg.1683 | -
UAGAAT: UDP-N-acetylglucosamine acyltransferase | (R)-3-Hydroxytetradecanoyl-[acyl-carrier protein] + UDP-N-acetyl-alpha-D-glucosamine(2-) <=> acyl carrier protein + UDP-3-O-(3-hydroxytetradecanoyl)-N-acetylglucosamine | cytosol | 2.3.1.129 | - | -
UAGCVT_r: UDP-N-acetylglucosamine 1-carboxyvinyltransferase (EC 2.5.1.7) | Phosphoenolpyruvate + UDP-N-acetyl-alpha-D-glucosamine(2-) <=> hydrogenphosphate + UDP-N-acetyl-3-O-(1-carboxyvinyl)-D-glucosamine | cytosol | 2.5.1.7 | 565042.11.peg.1831 | -
UDPGALM: UDPgalactopyranose mutase | UDP-D-galactose(2-) => UDP-D-galacto-1,4-furanose | cytosol | 5.4.99.9 | 565042.11.peg.1856 | -